267747.3 (emmamglass/PATHGENN): Glycerophospholipid metabolism
Organism: Cutibacterium acnes KPA171202
20 reactions and 18 genes.
The model file names no subsystems; reactions are grouped by the subsystem or pathway that their identifiers have in BiGG, VMH, KEGG or MetaCyc, so a group may be only a fragment of its pathway.
Gene identifiers with a prefix, such as pac:PPA1517, appear to be sequence matches in KEGG and can belong to other species.

- 1,2-diacyl-sn-glycerol 3-phosphate + CTP <=> PPi + CDP-diacylglycerol in the cytosol. CTP:phosphatidate cytidyltransferase (EC 2.7.7.41), encoded by pac:PPA1517.
- Glycerol-3-phosphate + CDP-diacylglycerol <=> Phosphatidylglycerophosphate + CMP + H+ in the cytosol. CDPdiacylglycerol:sn-glycerol-3-phosphate 3-phosphatidyltransferase (EC 2.7.8.5), encoded by pac:PPA1007 or pac:PPA1078.
- CDP-diacylglycerol + Phosphatidylglycerol <=> Cardiolipin + CMP + H+ in the cytosol. Cdp-Diacylglycerol:Phosphatidylglycerol 3-Phosphatidyltransferase (EC 2.7.8.-), encoded by pac:PPA1079.
- 2 Phosphatidylglycerol <=> Cardiolipin + Glycerol in the cytosol. cardiolipin synthase (EC 2.7.8.-), encoded by pad:TIIST44_01625 or xph:XppCFBP6546_13635.
- Phosphatidylglycerol + H2O <=> H+ + Glycerol-3-phosphate + 1,2-Diacyl-sn-glycerol in the cytosol. Phosphatidylglycerol cholinephosphohydrolase (EC 3.1.4.3), encoded by sthr:BXT84_01280.
- FAD + Glycerol-3-phosphate <=> Glycerone-phosphate + FADH2 in the cytosol. RXN-6841 (EC 1.1.5.3, 1.1.99.5), encoded by pac:PPA2249 or pac:PPA2250 or pac:PPA2248.
- DL-Glyceryl 1-phosphate + NAD <=> NADH + H+ + Glycerone-phosphate in the cytosol. Sn-Glycerol-1-Phosphate:Nad 2-Oxidoreductase (EC 1.1.1.261), encoded by pac:PPA2320 or pak:HMPREF0675_4553.
- NADP + DL-Glyceryl 1-phosphate <=> NADPH + H+ + Glycerone-phosphate in the cytosol. Sn-Glycerol-1-Phosphate:Nadp 2-Oxidoreductase (EC 1.1.1.261), encoded by pac:PPA2320 or pak:HMPREF0675_4553.
- NAD + Glycerol-3-phosphate <=> NADH + H+ + Glycerone-phosphate in the cytosol. 1.1.1.8-RXN (EC 1.1.1.94), encoded by pac:PPA2315.
- NADP + Glycerol-3-phosphate <=> NADPH + H+ + Glycerone-phosphate in the cytosol. Glycerol-3-Phosphate Dehydrogenase (Nad(P)+)-(Nadp) (EC 1.1.1.94), encoded by pac:PPA2315.
- CTP + Glycerol-3-phosphate <=> PPi + CDPglycerol in the cytosol. CTP:sn-glycerol-3-phosphate cytidylyltransferase (EC 2.7.7.39), no gene assigned.
- Phosphatidylethanolamine + H2O <=> Phosphoethanolamine + H+ + 1,2-Diacyl-sn-glycerol in the cytosol. Phosphatidylethanolamine Ethanolaminephosphohydrolase (EC 3.1.4.3), encoded by sthr:BXT84_01280.
- ps_BS + H+ <=> CO2 + Phosphatidylethanolamine in the cytosol. Phsophatidyl-L-serine carboxy-lyase (EC 4.1.1.65), encoded by lwl:FHG68_12300 or tpar:AV541_04870.
- L-1-Lysophosphatidylethanolamine + H2O <=> Carboxylic acid + H+ + Glycerophosphoethanolamine in the cytosol. L-2-Lysophosphatidylethanolamine aldehydohydrolase (EC 3.1.1.5), encoded by rhg:EXZ61_03770.
- L-2-Lysophosphatidylethanolamine + H2O <=> Carboxylic acid + H+ + Glycerophosphoethanolamine in the cytosol. 1-Acyl-sn-glycero-3-phosphoethanolamine aldehydohydrolase (EC 3.1.1.5), encoded by rhg:EXZ61_03770.
- 2-Lysolecithin + H2O <=> Carboxylic acid + H+ + Glycerophosphocholine in the cytosol. 2-Lysophosphatidylcholine Acylhydrolase (EC 3.1.1.5), encoded by rhg:EXZ61_03770.
- Glycerophosphocholine + H2O => Choline + H+ + Glycerol-3-phosphate in the cytosol. Sn-Glycero-3-Phosphocholine Glycerophosphohydrolase (EC 3.1.4.2, 3.1.4.46), encoded by pav:TIA2EST22_09015 or pac:PPA1224.
- 3-Lysolecithin + H2O <=> H+ + Glycerophosphocholine + Fatty acid in the cytosol. 2-Acyl-sn-glycero-3-phosphocholine acylhydrolase (EC 3.1.1.5), encoded by rhg:EXZ61_03770.
- Glycerophosphoethanolamine + H2O => Aminoethanol + H+ + Glycerol-3-phosphate in the cytosol. Glycerophosphodiester phosphodiesterase (Glycerophosphoethanolamine) (EC 3.1.4.2, 3.1.4.46), encoded by pav:TIA2EST22_09015 or pac:PPA1224.
- A + (2S)-2,3-bis{[(3R,7R,11R)-3,7,11,15-tetramethylhexadecyl]oxy}propyl phosphate <=> 2,3-Bis-O-(geranylgeranyl)glycerol 1-phosphate + AH2 in the cytosol. 2,3-bis-(O-phytanyl)-sn-glycerol 1-phosphate:acceptor oxidoreductase (EC 1.3.99.34), no gene assigned.

Genes: pac:PPA1007, pac:PPA1078, pac:PPA1517, pad:TIIST44_01625, xph:XppCFBP6546_13635, pav:TIA2EST22_09015, pac:PPA1224, sthr:BXT84_01280, pac:PPA2249, pac:PPA2250, pac:PPA2248, pac:PPA2320, pak:HMPREF0675_4553, pac:PPA2315, lwl:FHG68_12300, tpar:AV541_04870, pac:PPA1079, rhg:EXZ61_03770